One subsystem of AGORA2 Vibrio parahaemolyticus AQ3810, a genome-scale metabolic model of Vibrio parahaemolyticus AQ3810, version 2.01: 29 reactions and 23 genes.

1. acetyl-CoA C-acyltransferase (butanoyl-CoA) (r), EC 2.3.1.16
   Acetyl-CoA + Butanoyl-CoA ⇌ 3-Oxohexanoyl-CoA + CoA  (cytosol)
   Genes: (D030_RS02335 or D030_RS22240) or (D030_RS07960 or D030_RS10465 or WP_005457699.1 or D030_RS21765 or WP_031842746.1) or (WP_005463625.1 or WP_011106441.1 or D030_RS21765 or D030_RS10465 or WP_005455788.1 or D030_RS07960)

2. acetyl-CoA C-acyltransferase (hexanoyl-CoA) (r), EC 2.3.1.16
   Acetyl-CoA + Hexanoyl-CoA (n-C6:0CoA) ⇌ 3-Oxooctanoyl-CoA + CoA  (cytosol)
   Genes: (D030_RS22240 or D030_RS02335) or (D030_RS21765 or WP_031842746.1 or D030_RS07960 or WP_005457699.1 or D030_RS10465)

3. acetyl-CoA C-acyltransferase (octanoyl-CoA) (r), EC 2.3.1.16
   Acetyl-CoA + Octanoyl-CoA (n-C8:0CoA) ⇌ 3-Oxodecanoyl-CoA + CoA  (cytosol)
   Genes: (D030_RS22240 or D030_RS02335) or (WP_005457699.1 or D030_RS10465 or D030_RS07960 or WP_031842746.1 or D030_RS21765)

4. acetyl-CoA C-acyltransferase (decanoyl-CoA) (r), EC 2.3.1.16
   Acetyl-CoA + Decanoyl-CoA (n-C10:0CoA) ⇌ 3-Oxododecanoyl-CoA + CoA  (cytosol)
   Genes: (D030_RS22240 or D030_RS02335) or (D030_RS10465 or WP_005457699.1 or D030_RS07960 or WP_031842746.1 or D030_RS21765)

5. acetyl-CoA C-acyltransferase (dodecanoyl-CoA) (r), EC 2.3.1.16
   Acetyl-CoA + Dodecanoyl-CoA (n-C12:0CoA) ⇌ 3-Oxotetradecanoyl-CoA + CoA  (cytosol)
   Genes: (D030_RS22240 or D030_RS02335) or (D030_RS21765 or WP_031842746.1 or D030_RS07960 or D030_RS10465 or WP_005457699.1)

6. acetyl-CoA C-acyltransferase (tetradecanoyl-CoA) (r), EC 2.3.1.16
   Acetyl-CoA + Tetradecanoyl-CoA (n-C14:0CoA) ⇌ 3-oxopalmitoyl-CoA(4-) + CoA  (cytosol)
   Genes: (D030_RS22240 or D030_RS02335) or (D030_RS07960 or D030_RS10465 or WP_005457699.1 or D030_RS21765 or WP_031842746.1)

7. O-Acylcarnitine acylhydrolase
   H2O + O-Acylcarnitine ⇌ R total + L-Carnitine + H+  (cytosol)
   Genes: WP_005464630.1 or WP_005462046.1

8. Acylcoa Hydrolase, Cis, Cis-11, 14-Eicosadienoyl Coenzyme A
   cis,cis-11,14-eicosadienoyl-CoA + H2O → CoA + Cis,Cis-11,14-Eicosadienoic Acid + H+  (cytosol)
   Genes: WP_005464966.1 or D030_RS14225

9. (13Z,16Z)-Docosadi-13,16-enoyl-CoA hydrolase
   (13Z,16Z)-Docosadi-13,16-enoyl-CoA + H2O ⇌ CoA + 13,16-Docosadienoic acid + 2 H+  (cytosol)
   Genes: D030_RS14225 or WP_005464966.1

10. fatty-acyl-ACP hydrolase, EC 3.1.2.21
   H2O + Octanoyl-ACP (n-C8:0ACP) → acyl carrier protein + H+ + octanoate (n-C8:0)  (cytosol)
   Genes: D030_RS14225 or WP_005464966.1

11. Acetyl Coenzyme A Acp Transacylase, EC 2.3.1.38
   acyl carrier protein + Acetyl-CoA ⇌ Acetyl-ACP + CoA  (cytosol)
   Genes: (D030_RS20910 and D030_RS20890) or WP_005457994.1

12. fatty-acyl-ACP hydrolase
   Decanoyl-ACP (n-C10:0ACP) + H2O ⇌ acyl carrier protein + caprate + H+  (cytosol)
   Genes: D030_RS14225 or WP_005464966.1

13. Malonyl Coenzyme A-Acp Transacylase, EC 2.3.1.85
   acyl carrier protein + Malonyl-CoA ⇌ CoA + Malonyl-[acyl-carrier protein]  (cytosol)
   Genes: D030_RS20905

14. fatty-acid-CoA thioesterase (hexadecanoate), EC 3.1.2.2, 3.1.2.22
   H2O + Palmitoyl-CoA (n-C16:0CoA) → CoA + H+ + Hexadecanoate (n-C16:0)  (cytosol)
   Genes: WP_005460557.1

15. fatty-acid-CoA thioesterase (octadecanoate), EC 3.1.2.2
   H2O + Stearoyl-CoA (n-C18:0CoA) → CoA + H+ + octadecanoate (n-C18:0)  (cytosol)
   Genes: WP_005460557.1

16. fatty-acid-CoA thioesterase (octadecenoate)
   H2O + Octadecenoyl-CoA (n-C18:1CoA) → CoA + H+ + octadecenoate (n-C18:1)  (cytosol)
   Genes: WP_005460557.1

17. (3R)-3-Hydroxyacyl-CoA:NADP+ oxidoreductase
   NADP+ + (R)-3-Hydroxyacyl-CoA ⇌ 3-Oxoacyl-CoA + H+ + NADPH  (cytosol)
   Genes: D030_RS21760

18. Palmitoyl Coenzyme A Hydrolase, EC 3.1.2.2
   H2O + alpha-Linolenoyl-CoA → CoA + H+ + alpha-linolenate  (cytosol)
   Genes: WP_005460557.1

19. Palmitoyl Coenzyme A Hydrolase, EC 3.1.2.2
   H2O + timnodonyl coenzyme A → CoA + H+ + timnodonic acid C20:5, n-3  (cytosol)
   Genes: WP_005460557.1

20. Palmitoyl Coenzyme A Hydrolase, EC 3.1.2.2
   clupanodonyl CoA + H2O → clupanodonic acid + CoA + H+  (cytosol)
   Genes: WP_005464966.1 or D030_RS14225

21. Palmitoyl Coenzyme A Hydrolase, EC 3.1.2.2
   cervonyl coenzyme A + H2O → CoA + cervonic acid, C22:6 n-3 + H+  (cytosol)
   Genes: WP_005460557.1

22. Palmitoyl Coenzyme A Hydrolase, EC 3.1.2.2
   11Z,14Z,17Z-Eicosatrienoyl Coenzyme A + H2O → 11,14,17-Eicosatrienoic acid + CoA + H+  (cytosol)
   Genes: WP_005464966.1 or D030_RS14225

23. Palmitoyl Coenzyme A Hydrolase, EC 3.1.2.2
   H2O + linoleic coenzyme A → CoA + H+ + linoleate  (cytosol)
   Genes: WP_005460557.1

24. Palmitoyl Coenzyme A Hydrolase, EC 3.1.2.2
   H2O + gamma-linolenoyl-CoA(4-) → CoA + H+ + gamma-linolenate  (cytosol)
   Genes: WP_005460557.1

25. Palmitoyl Coenzyme A Hydrolase, EC 3.1.2.2
   dihomo-gamma-linolenyl coenzyme A + H2O → CoA + dihomo-gamma-linolenic acid (n-6) + H+  (cytosol)
   Genes: WP_005460557.1

26. Palmitoyl Coenzyme A Hydrolase, EC 3.1.2.2
   arachidonoyl-CoA(4-) + H2O → arachidonate + CoA + H+  (cytosol)
   Genes: WP_005460557.1

27. Palmitoyl Coenzyme A Hydrolase, EC 3.1.2.2
   adrenyl coenzyme A + H2O → adrenic acid + CoA + H+  (cytosol)
   Genes: WP_005464966.1 or D030_RS14225

28. (9Z,11E,15Z)-(13S)-hydroperoxyoctadeca-9,11,15-trienoate 12,13-hydro-lyase [(9Z,15Z)-(13S)-12,13-epoxyoctadeca-9,11,15-trienoate... <Preview truncated at 128 characters>
   (9Z,11E,14Z)-(13S)-13-Hydroperoxyoctadeca-9,11,14-trienoic acid ⇌ (9Z,15Z)-(13S)-12,13-Epoxyoctadeca-9,11,15-trienoic acid + H2O  (cytosol)
   Genes: WP_005461946.1

29. Palmitoyl-CoA:retinol O-acyltransferase
   O2 + Palmitoyl-CoA (n-C16:0CoA) + All-trans-Retinol → Retinyl Palmitate + CoA + H2O  (cytosol)
   Genes: D030_RS21055 or WP_031843407.1

Genes: D030_RS02335, D030_RS22240, D030_RS07960, D030_RS10465, WP_005457699.1, D030_RS21765, WP_031842746.1, WP_005463625.1, WP_011106441.1, WP_005455788.1, WP_005464630.1, WP_005462046.1, D030_RS20910, D030_RS20890, WP_005457994.1, WP_005464966.1, D030_RS14225, WP_005460557.1, D030_RS21760, WP_005461946.1, D030_RS20905, D030_RS21055, WP_031843407.1

Subsystem: Fatty acid oxidation